ThominisUnknown (maureencarey/paradigm): Cofactor and Prosthetic Group Biosynthesis
Organism: an organism or community that the file does not name
31 reactions and 22 genes.
The model file names no subsystems; reactions are grouped by the subsystem or pathway that their identifiers have in BiGG, VMH, KEGG or MetaCyc, so a group may be only a fragment of its pathway.

reaction | equation | compartment | EC | gene rule | PMID
E4PD: Erythrose 4-phosphate dehydrogenase | D-Erythrose 4-phosphate + H2O + NAD+ -> 4-Phospho-D-erythronate + 2 H+ + NADH | cytosol | 1.2.1.72 | THOM_1964-t26_1-p1 | -
GLUTRS: Glutamyl-tRNA synthetase | ATP + L-Glutamate + TRNA (Glu) -> AMP + L-Glutamyl-tRNA(Glu) + Diphosphate | cytosol | 6.1.1.24, 6.1.1.17 | THOM_1707-t26_1-p1 | -
GTHOr: Glutathione oxidoreductase | Oxidized glutathione + H+ + NADPH -> 2 Reduced glutathione + NADP+ | cytosol | 1.8.1.7 | (THOM_0665-t26_1-p1 and THOM_1946-t26_1-p1) or THOM_0665-t26_1-p1 | -
MPTSS: Molybdopterin synthase sulfurylase | ATP + H+ + MoaD Protein with carboxylate -> MoaD Protein with bound AMP + Diphosphate | cytosol | - | THOM_2535-t26_1-p1 | -
MOADSUx: MoaD sulfuration (nadh, assumed) | IscS with bound sulfur + MoaD Protein with bound AMP + NADH -> AMP + IscS sulfur acceptor protein + MoaD Protein with thiocarboxylate + NAD+ | cytosol | - | THOM_0306-t26_1-p1 | -
ICYSDS: ISC Cysteine desulfuration | L-Cysteine + IscS sulfur acceptor protein -> L-Alanine + IscS with bound sulfur | cytosol | - | THOM_0306-t26_1-p1 | -
AOXSr2: 8-amino-7-oxononanoate synthase | L-Alanine + Pimeloyl-[acyl-carrier protein] -> 8-Amino-7-oxononanoate + Acyl carrier protein + CO2 | cytosol | 2.3.1.47 | THOM_1335-t26_1-p1 | -
AOXSr: 8-amino-7-oxononanoate synthase | L-Alanine + H+ + Pimeloyl-CoA -> 8-Amino-7-oxononanoate + CO2 + CoA | cytosol | 2.3.1.47 | THOM_1335-t26_1-p1 | -
ALATA_L2: Alanine transaminase | L-Alanine + Pyridoxal 5'-phosphate -> Pyridoxamine 5'-phosphate + Pyruvate | cytosol | - | THOM_2625-t26_1-p1 | -
PYAM5PO: Pyridoxamine 5'-phosphate oxidase | H2O + O2 + Pyridoxamine 5'-phosphate -> Hydrogen peroxide + Ammonium + Pyridoxal 5'-phosphate | cytosol | 1.4.3.5 | THOM_0900-t26_1-p1 | -
ALATA_D2: D-alanine transaminase | D-Alanine + Pyridoxal 5'-phosphate -> Pyridoxamine 5'-phosphate + Pyruvate | cytosol | - | THOM_2625-t26_1-p1 | -
DXPS: 1-deoxy-D-xylulose 5-phosphate synthase | Glyceraldehyde 3-phosphate + H+ + Pyruvate -> CO2 + 1-deoxy-D-xylulose 5-phosphate | cytosol | 2.2.1.7 | THOM_2525-t26_1-p1 | -
THZPSN: Thiazole phosphate synthesis | ATP + L-Cysteine + 1-deoxy-D-xylulose 5-phosphate + L-Tyrosine -> 4-Hydroxy-benzyl alcohol + 4-Methyl-5-(2-phosphoethyl)-thiazole + L-Alanine + AMP + CO2 + H2O + H+ + Diphosphate | cytosol | - | (THOM_0306-t26_1-p1 and THOM_0999-t26_1-p1) or THOM_0306-t26_1-p1 or THOM_0999-t26_1-p1 or THOM_2027-t26_1-p1 | -
THZPSN3: Thiazole phosphate synthesis | ATP + Dehydroglycine + 1-deoxy-D-xylulose 5-phosphate + H+ + IscS with bound sulfur + NADPH -> 4-Methyl-5-(2-phosphoethyl)-thiazole + AMP + CO2 + 2 H2O + IscS sulfur acceptor protein + NADP+ + Diphosphate | cytosol | - | (THOM_0306-t26_1-p1 and THOM_0999-t26_1-p1) or THOM_0306-t26_1-p1 or THOM_0999-t26_1-p1 | -
I2FE2SS: ISC [2Fe-2S] Synthesis | FADH2 + 2 Fe2+ + 2 IscS with bound sulfur + IscU scaffold protein -> FAD + 6 H+ + 2 IscS sulfur acceptor protein + IscU with bound [2Fe-2S] cluster | cytosol | - | (THOM_0306-t26_1-p1 and THOM_2800-t26_1-p1) or THOM_0306-t26_1-p1 or THOM_2800-t26_1-p1 | -
I2FE2SS2: ISC [2Fe-2S] Synthesis II | FADH2 + 2 Fe2+ + 2 IscS with bound sulfur + IscU with bound [2Fe-2S] cluster -> FAD + 6 H+ + 2 IscS sulfur acceptor protein + IscU with two bound [2Fe-2S] clusters | cytosol | - | (THOM_0306-t26_1-p1 and THOM_2800-t26_1-p1) or THOM_0306-t26_1-p1 or THOM_2800-t26_1-p1 | -
I4FE4SR: ISC [4Fe-4S] Reduction | FADH2 + 2 H+ + IscU with two bound [2Fe-2S] clusters -> FAD + IscU with bound [4Fe-4S] cluster | cytosol | - | THOM_2800-t26_1-p1 | -
I4FE4ST: ISC [4Fe-4S] Transfer | 4 H+ + IscU with bound [4Fe-4S] cluster -> [4Fe-4S] iron-sulfur cluster + IscU scaffold protein | cytosol | - | THOM_2800-t26_1-p1 | -
I2FE2SR: ISC [2Fe-2S] regeneration | [2Fe-1S] desulfurated iron-sulfur cluster + IscS with bound sulfur + IscU scaffold protein -> 4 H+ + IscS sulfur acceptor protein + IscU with bound [2Fe-2S] cluster | cytosol | - | (THOM_0306-t26_1-p1 and THOM_2800-t26_1-p1) or THOM_0306-t26_1-p1 or THOM_2800-t26_1-p1 | -
I2FE2ST: ISC [2Fe-2S] Transfer | 4 H+ + IscU with bound [2Fe-2S] cluster -> [2Fe-2S] iron-sulfur cluster + IscU scaffold protein | cytosol | - | THOM_2800-t26_1-p1 | -
PNTK: Pantothenate kinase | ATP + (R)-Pantothenate -> D-4'-Phosphopantothenate + ADP + H+ | cytosol | 2.7.1.33 | THOM_2001-t26_1-p1 | -
DPCOAK: Dephospho-CoA kinase | ATP + Dephospho-CoA -> ADP + CoA + H+ | cytosol | 2.7.1.24 | THOM_0361-t26_1-p1 | -
OGMEACPR: 3-Oxo-glutaryl-[ACP] methyl ester reductase | H+ + NADPH + 3-Oxo-glutaryl-[acyl-carrier protein] methyl ester -> 3-Hydroxyglutaryl-[acyl-carrier protein] methyl ester + NADP+ | cytosol | - | THOM_1225-t26_1-p1 | -
OPMEACPR: 3-Oxo-pimeloyl-[ACP] methyl ester reductase | H+ + NADPH + 3-Oxo-pimeloyl-[acyl-carrier protein] methyl ester -> 3-Hydroxypimeloyl-[acyl-carrier protein] methyl ester + NADP+ | cytosol | - | THOM_1225-t26_1-p1 | -
DHBD: 2,3-dihydro-2,3-dihydroxybenzoate dehydrogenase | 2,3-Dihydro-2,3-dihydroxybenzoate + NAD+ -> 2,3-Dihydroxybenzoate + H+ + NADH | cytosol | 1.3.1.28 | THOM_1225-t26_1-p1 | -
DHFR: Dihydrofolate reductase | 7,8-Dihydrofolate + H+ + NADPH -> NADP+ + 5,6,7,8-Tetrahydrofolate | cytosol | 1.5.1.3 | THOM_1277-t26_1-p1 or THOM_1340-t26_1-p1 | -
GLUCYS: Gamma-glutamylcysteine synthetase | ATP + L-Cysteine + L-Glutamate -> ADP + Gamma-L-Glutamyl-L-cysteine + H+ + Phosphate | cytosol | 6.3.2.2 | THOM_3172-t26_1-p1 | -
GRTT: Geranyltranstransferase | Geranyl diphosphate + Isopentenyl diphosphate -> Farnesyl diphosphate + Diphosphate | cytosol | 2.5.1.10 | THOM_1286-t26_1-p1 | -
DNTPPA: Dihydroneopterin triphosphate pyrophosphatase | 2-Amino-4-hydroxy-6-(erythro-1,2,3-trihydroxypropyl)dihydropteridine triphosphate + H2O -> Dihydroneopterin monophosphate + H+ + Diphosphate | cytosol | 3.6.1.67 | THOM_0241-t26_1-p1 or THOM_1969-t26_1-p1 | -
DNMPPA: Dihydroneopterin monophosphate dephosphorylase | Dihydroneopterin monophosphate + H2O -> Dihydroneopterin + Phosphate | cytosol | 3.6.1.- | THOM_0241-t26_1-p1 or THOM_1969-t26_1-p1 | -
PDX5POi: Pyridoxine 5'-phosphate oxidase | O2 + Pyridoxine 5'-phosphate -> Hydrogen peroxide + Pyridoxal 5'-phosphate | cytosol | 1.4.3.5 | THOM_0900-t26_1-p1 | -